Cell wall biosynthesis in Olsenella sp SIT9
Subsystem of AGORA2 Olsenella sp SIT9, a genome-scale metabolic model of Olsenella sp SIT9, version 2.01. It holds 47 reactions and 21 genes.
Reactions are grouped by the subsystem they have in other AGORA2 strains.

reaction | equation | compartment | EC | gene rule | PMID
CDPGLYCGPT: CDP-glycerol polyglycerophosphate glycerophosphotransferase | N-Acetyl-beta-D-mannosaminyl-1,4-N-acetyl-D- glucosaminyldiphosphoundecaprenol + 45 CDPglycerol <=> 45 CMP + 45 H+ + Prenol-45n teichoic acid | cytoplasm | - | - | -
ALAPGPL: D-alanine-polyphosphoribitol ligase | 45 D-alanine + 45 ATP + Prenol-45n teichoic acid => 45 AMP + 45 H2O + 45 Diphosphate + Prenol-45n teichoic acid-alanine substituted | cytoplasm | - | BN3001_RS07585 | -
TECAAE: Teichoic acid D-alanine substituted export | Peptidoglycan polymer (n-1 subunits) + Prenol-45n teichoic acid-alanine substituted <=> glycerol teichoic acid (n=45), linked, D-ala substituted + Undecaprenyl phosphate | cytoplasm | - | BN3001_RS03690 | -
ACGAMT: UDP-N-acetylglucosamine:undecaprenylphosphate N-acetylglucosamine -1-phosphate transferase | UDP-N-acetyl-alpha-D-glucosamine(2-) + Undecaprenyl phosphate => UMP + Undecaprenyl diphospho N-acetyl-glucosamine | cytoplasm | 2.7.8.33 | BN3001_RS02100 | -
TECA4S: Minor teichoic acid synthesis (n=30) | H2O + 30 UDP-N-acetyl-D-galactosamine(2-) + 30 UDPglucose <=> minor teichoic acid (acetylgalactosamine glucose phosphate, n=30) + 30 UDP + 30 UMP | cytoplasm | - | - | -
PAPPT2: phospho-N-acetylmuramoyl-pentapeptide-transferase (gamma-glutamate) | UDP-N-acetylmuramoyl-L-alanyl-gamma-D-glutamyl-L-lysyl-D-alanyl-D-alanine + Undecaprenyl phosphate => Undecaprenyl-diphospho-N-acetylmuramoyl-L-alanyl-gamma-D-glutamyl-L-lysyl-D-alanyl-D-alanine + UMP | cytoplasm | 2.7.8.13 | BN3001_RS04100 | -
UAGPT2: UDP-N-acetylglucosamine-N-acetylmuramyl-(pentapeptide)pyrophosphoryl-undecaprenol N-acetylglucosamine transferase | Undecaprenyl-diphospho-N-acetylmuramoyl-L-alanyl-gamma-D-glutamyl-L-lysyl-D-alanyl-D-alanine + UDP-N-acetyl-alpha-D-glucosamine(2-) => H+ + Undecaprenyl-diphospho-N-acetylmuramoyl-(N-acetylglucosamine)-L-alanyl-gamma-D-glutamyl-L-lysyl-D-alanyl-D-alanine + UDP | cytoplasm | 2.4.1.227 | BN3001_RS04085 | -
GLNSP2: glutamine synthetase (uaaGgla) | ATP + Ammonium + Undecaprenyl-diphospho-N-acetylmuramoyl-(N-acetylglucosamine)-L-alanyl-gamma-D-glutamyl-L-lysyl-D-alanyl-D-alanine => ADP + H+ + phosphate + Undecaprenyl-diphospho-N-acetylmuramoyl-(N-acetylglucosamine)-L-alanyl-D-isoglutaminyl-L-lysyl-D-alanyl-D-alanine | cytoplasm | 6.3.1.2 | BN3001_RS01475 | -
PAPPT3: phospho-N-acetylmuramoyl-pentapeptide-transferase (meso-2,6-diaminopimelate) | Undecaprenyl phosphate + UDP-N-acetylmuramoyl-L-alanyl-D-glutamyl-meso-2,6-diaminopimeloyl-D-alanyl-D-alanine => Undecaprenyl-diphospho-N-acetylmuramoyl-L-alanyl-D-glutamyl-meso-2,6-diaminopimeloyl-D-alanyl-D-alanine + UMP | cytoplasm | 2.7.8.13 | BN3001_RS04100 | -
UAGPT3: UDP-N-acetylglucosamine-N-acetylmuramyl-(pentapeptide)pyrophosphoryl-undecaprenol N-acetylglucosamine transferase | UDP-N-acetyl-alpha-D-glucosamine(2-) + Undecaprenyl-diphospho-N-acetylmuramoyl-L-alanyl-D-glutamyl-meso-2,6-diaminopimeloyl-D-alanyl-D-alanine => H+ + Undecaprenyl-diphospho-N-acetylmuramoyl-(N-acetylglucosamine)-L-ala-D-glu-meso-2,6-diaminopimeloyl-D-ala-D-ala + UDP | cytoplasm | 2.4.1.227 | BN3001_RS04085 | -
GLNSP3: glutamine synthetase (uaagmda) | ATP + Ammonium + Undecaprenyl-diphospho-N-acetylmuramoyl-(N-acetylglucosamine)-L-ala-D-glu-meso-2,6-diaminopimeloyl-D-ala-D-ala => ADP + H+ + phosphate + Undecaprenyl-diphospho-N-acetylmuramoyl-(N-acetylglucosamine)-L-alanyl-D-glutaminyl-meso-2,6-diaminopimeloyl-D-alanyl-D-alanine | cytoplasm | 6.3.1.2 | BN3001_RS01475 | -
PEPGLY: Peptidoglycan subunit synthesis | Peptidoglycan polymer (n-1 subunits) + H+ + Undecaprenyl-diphospho-N-acetylmuramoyl-(N-acetylglucosamine)-L-ala-D-glu-meso-2,6-diaminopimeloyl-D-ala-D-ala => Peptidoglycan polymer (n subunits) + CO2 + Undecaprenyl diphosphate | cytoplasm | - | BN3001_RS08025 | -
UDCPDP: undecaprenyl-diphosphatase | H2O + Undecaprenyl diphosphate => H+ + phosphate + Undecaprenyl phosphate | cytoplasm | 3.6.1.27 | BN3001_RS04985 | -
TECAGE: Teichoic acid glucose substituted export | Peptidoglycan polymer (n-1 subunits) + Prenol-45n teichoic acid-glucose substituted <=> glycerol teichoic acid (n=45), linked, glucose substituted + Undecaprenyl phosphate | cytoplasm | - | BN3001_RS03690 | -
TECAUE: Teichoic acid unsubstituted export | Peptidoglycan polymer (n-1 subunits) + Prenol-45n teichoic acid <=> glycerol teichoic acid (n=45), linked, unsubstituted + Undecaprenyl phosphate | cytoplasm | - | BN3001_RS03690 | -
PGPGT: Polyglycerol-phosphate alpha-glucosyltransferase | Prenol-45n teichoic acid + 45 UDPglucose <=> 45 H+ + Prenol-45n teichoic acid-glucose substituted + 45 UDP | cytoplasm | - | - | -
G1PACT: glucosamine-1-phosphate N-acetyltransferase | Acetyl-CoA + D-Glucosamine 1-phosphate => N-Acetyl-D-glucosamine 1-phosphate + CoA + H+ | cytoplasm | 2.3.1.157 | BN3001_RS04335 and BN3001_RS04335 | -
GLNSP1: glutamine synthetase (uaaAgld) | ATP + Ammonium + Undecaprenyl-diphospho-N-acetylmuramoyl-(N-acetylglucosamine)-L-alanyl-D-glutamyl-L-lysyl-D-alanyl-D-alanine => ADP + H+ + phosphate + Undecaprenyl-diphospho-N-acetylmuramoyl-(N-acetylglucosamine)-L-alanyl-D-glutaminyl-L-lysyl-D-alanyl-D-alanine | cytoplasm | 6.3.1.2 | BN3001_RS01475 | -
HDG3PACT: Hexadecanoyl(palmitoyl)-glycerol-3-phosphate O-acyltransferase | Glycerol 3-phosphate + fa6coa,Iso-C16:0 CoA Isohexadecanoyl-CoA <=> 1-hexadecanoyl-sn-glycerol 3-phosphate + CoA | cytoplasm | - | BN3001_RS04700 | -
MDDCP1: murein D,D-carboxypeptidase (murein5px4p) (periplasm) | H2O + two disacharide linked murein units, pentapeptide crosslinked tetrapeptide (A2pm->D-ala) (middle of chain) <=> D-alanine + two disacharide linked murein units, tetrapeptide corsslinked tetrapeptide (A2pm->D-ala) (middle of chain) | cytoplasm | - | BN3001_RS03400 | -
MDDCP4: murein D,D-carboxypeptidase (murein5p4p) (periplasm) | H2O + two linked disacharide pentapeptide and tetrapeptide murein units (uncrosslinked, middle of chain) <=> D-alanine + two linked disacharide tetrapeptide murein units (uncrosslinked, middle of chain) | cytoplasm | - | BN3001_RS03400 | -
TECA3S180: Stearoyl-lipoteichoic acid synthesis n=24 unlinked D-alanine substituted | 24 D-alanine + 24 ATP + Stearoyllipoteichoic acid (n=24), linked, unsubstituted => 24 AMP + 24 H2O + 24 Diphosphate + Stearoyllipoteichoic acid (n=24), linked, D-alanine substituted | cytoplasm | - | - | -
MDDEP1: murein D,D-endopeptidase (murein4px4p) (periplasm) | H2O + two disacharide linked murein units, tetrapeptide corsslinked tetrapeptide (A2pm->D-ala) (middle of chain) <=> two linked disacharide tetrapeptide murein units (uncrosslinked, middle of chain) | cytoplasm | - | BN3001_RS03400 | -
MDDEP4: murein D,D-endopeptidase (murein4px4px4p) (periplasm) | H2O + three disacharide linked murein units (tetrapeptide crosslinked tetrapeptide (A2pm->D-ala) & tetrapeptide corsslinked tetrapepti... <Preview truncated at 128 characters> <=> three disacharide linked murein units (tetrapeptide crosslinked tetrapeptide (A2pm->D-ala), one uncrosslinked tetrapaptide) (mid... <Preview truncated at 128 characters> | cytoplasm | - | BN3001_RS03400 | -
PGAMT: phosphoglucosamine mutase | D-Glucosamine 1-phosphate <=> D-Glucosamine 6-phosphate | cytoplasm | 5.4.2.10 | BN3001_RS06135 or BN3001_RS08005 | -
SGAT: Stearoyl-glycerol-3-phosphate O-acyltransferase | Glycerol 3-phosphate + Stearoyl-CoA (n-C18:0CoA) => 1-octadecanoyl-sn-glycerol 3-phosphate + CoA | cytoplasm | - | BN3001_RS04700 | -
SUDPMGT: Stearoyl-UDP-glucosyltransferase monoglucosyl | 1,2-Diacyl-sn-glycerol (dioctadecanoyl, n-C18:0) + UDPglucose => H+ + Monoglucosyl-1,2 distearoylglycerol + UDP | cytoplasm | - | - | -
SUDPDGT: Stearoyl-UDP-glucosyltransferase diglucosyl | Monoglucosyl-1,2 distearoylglycerol + UDPglucose => Diglucosyl-1,2 distearoylglycerol + H+ + UDP | cytoplasm | - | - | -
TECA1S180: stearoyl-lipoteichoic acid synthesis (n=24), linked, unsubstituted | 24 CDPglycerol + Diglucosyl-1,2 distearoylglycerol <=> 24 CMP + 24 H+ + Stearoyllipoteichoic acid (n=24), linked, unsubstituted | cytoplasm | 2.7.8.12 | - | -
TECA2S180: Stearoyl-lipoteichoic acsd synthesis n=24 linked glucose substituted | Stearoyllipoteichoic acid (n=24), linked, unsubstituted + 24 UDPglucose <=> 24 H+ + Stearoyllipoteichoic acid (n=24), linked, glucose substituted + 24 UDP | cytoplasm | - | - | -
TECA5S180: stearoyl-lipoteichoic acid synthesis (n=24), linked, N-acetylglucosamine substituted | Stearoyllipoteichoic acid (n=24), linked, unsubstituted + 24 UDP-N-acetyl-alpha-D-glucosamine(2-) <=> 24 H+ + Stearoyllipoteichoic acid (n=24), linked, N-acetyl-D-glucosamine + 24 UDP | cytoplasm | 2.7.8.- | BN3001_RS02100 | -
TDG3PACT: Tetradecanoyl-CoA(myristoyl)-glycerol-3-phosphate O-acyltransferase | Glycerol 3-phosphate + Tetradecanoyl-CoA (n-C14:0CoA) <=> 1-tetradecanoyl-sn-glycerol 3-phosphate + CoA | cytoplasm | - | BN3001_RS04700 | -
TDPAGTA: dTDP-4-amino-4,6-dideoxy-D-glucose transaminase | dTDP-4-dehydro-6-deoxy-alpha-D-glucose(2-) + L-glutamate => 2-Oxoglutarate + dTDP-4-amino-4,6-dideoxy-D-galactose | cytoplasm | 2.6.1.59 | BN3001_RS02245 | -
TDPDRE: DTDP-4-Dehydrorhamnose 3, 5-Epimerase | dTDP-4-dehydro-6-deoxy-alpha-D-glucose(2-) => dTDP-4-dehydro-6-deoxy-L-mannose(2-) | cytoplasm | 5.1.3.13 | BN3001_RS08040 | -
TDPDRR2: dTDP-6-deoxy-L-mannose:NADP+ 4-oxidoreductase | GDP-L-rhamnose + NADP+ <=> GDP-4-oxo-L-rhamnose + H+ + NADPH | cytoplasm | - | BN3001_RS08040 | -
TECA5S140: myristoyl-lipoteichoic acid synthesis (n=24), linked, N-acetylglucosamine substituted | Myristoyllipoteichoic acid (n=24), linked, unsubstituted + 24 UDP-N-acetyl-alpha-D-glucosamine(2-) <=> 24 H+ + Myristoyllipoteichoic acid (n=24), linked, N-acetyl-D-glucosamine + 24 UDP | cytoplasm | 2.7.8.- | BN3001_RS02100 | -
TECA5S160: palmitoyl-lipoteichoic acid synthesis (n=24), linked, N-acetylglucosamine substituted | Palmitoyllipoteichoic acid (n=24), linked, unsubstituted + 24 UDP-N-acetyl-alpha-D-glucosamine(2-) <=> 24 H+ + Palmitoyllipoteichoic acid (n=24), linked, N-acetyl-D-glucosamine + 24 UDP | cytoplasm | 2.7.8.- | BN3001_RS02100 | -
TECA5SAI15: anteisopentadecanoyl-lipoteichoic acid synthesis (n=24), linked, N-acetylglucosamine substituted | Anteisopentadecanoyllipoteichoic acid (n=24), linked, unsubstituted + 24 UDP-N-acetyl-alpha-D-glucosamine(2-) <=> Anteisopentadecanoyllipoteichoic acid (n=24), linked, N-acetyl-D-glucosamine + 24 H+ + 24 UDP | cytoplasm | 2.7.8.- | BN3001_RS02100 | -
TECA5SI14: isotetradecanoyl-lipoteichoic acid synthesis (n=24), linked, N-acetylglucosamine substituted | Isotetradecanoyllipoteichoic acid (n=24), linked, unsubstituted + 24 UDP-N-acetyl-alpha-D-glucosamine(2-) <=> 24 H+ + Isotetradecanoyllipoteichoic acid (n=24), linked, N-acetyl-D-glucosamine + 24 UDP | cytoplasm | 2.7.8.- | BN3001_RS02100 | -
TECA5SI15: isopentadecanoyl-lipoteichoic acid synthesis (n=24), linked, N-acetylglucosamine substituted | Isopentadecanoyllipoteichoic acid (n=24), linked, unsubstituted + 24 UDP-N-acetyl-alpha-D-glucosamine(2-) <=> 24 H+ + Isopentadecanoyllipoteichoic acid (n=24), linked, N-acetyl-D-glucosamine + 24 UDP | cytoplasm | 2.7.8.- | BN3001_RS02100 | -
TECA5SI16: isohexadecanoyl-lipoteichoic acid synthesis (n=24), linked, N-acetylglucosamine substituted | Isohexadecanoyllipoteichoic acid (n=24), linked, unsubstituted + 24 UDP-N-acetyl-alpha-D-glucosamine(2-) <=> 24 H+ + Isohexadecanoyllipoteichoic acid (n=24), linked, N-acetyl-D-glucosamine + 24 UDP | cytoplasm | 2.7.8.- | BN3001_RS02100 | -
UAAGLAA: UDP-N-acetylmuramoyl-L-alanyl-D-glutamyl-L-lysine:alanyl-D-alanine | D-Alanyl-D-alanine + ATP + UDP-N-acetylmuramoyl-L-alanyl-gamma-D-glutamyl-L-lysine <=> ADP + H+ + phosphate + UDP-N-acetylmuramoyl-L-alanyl-gamma-D-glutamyl-L-lysyl-D-alanyl-D-alanine | cytoplasm | - | BN3001_RS04105 | -
UAPGR: UDP-N-acetylenolpyruvoylglucosamine reductase | H+ + NADPH + UDP-N-acetyl-3-O-(1-carboxyvinyl)-D-glucosamine => NADP+ + UDP-N-acetylmuramate | cytoplasm | 1.1.1.158 | BN3001_RS04590 or BN3001_RS04075 | -
UAMAS: UDP-N-acetylmuramoyl-L-alanine synthetase | L-alanine + ATP + UDP-N-acetylmuramate => ADP + H+ + phosphate + UDP-N-acetylmuramoyl-L-alanine | cytoplasm | 6.3.2.8 | BN3001_RS04080 | -
UAMAGS: UDP-N-acetylmuramoyl-L-alanyl-D-glutamate synthetase | ATP + D-Glutamate + UDP-N-acetylmuramoyl-L-alanine => ADP + H+ + phosphate + UDP-N-acetylmuramoyl-L-alanyl-D-glutamate | cytoplasm | 6.3.2.9 | BN3001_RS04095 | -
UAAGDS: UDP-N-acetylmuramoyl-L-alanyl-D-glutamyl-meso-2,6-diaminopimelate synthetase | meso-2,6-Diaminoheptanedioate + ATP + UDP-N-acetylmuramoyl-L-alanyl-D-glutamate => ADP + H+ + phosphate + UDP-N-acetylmuramoyl-L-alanyl-D-gamma-glutamyl-meso-2,6-diaminopimelate | cytoplasm | 6.3.2.13 | BN3001_RS05245 | -
UGMDDS: UDP-N-acetylmuramoyl-L-alanyl-D-glutamyl-meso-2,6-diaminopimeloyl-D-alanyl-D-alanine synthetase | D-Alanyl-D-alanine + ATP + UDP-N-acetylmuramoyl-L-alanyl-D-gamma-glutamyl-meso-2,6-diaminopimelate => ADP + H+ + phosphate + UDP-N-acetylmuramoyl-L-alanyl-D-glutamyl-meso-2,6-diaminopimeloyl-D-alanyl-D-alanine | cytoplasm | 6.3.2.15 | BN3001_RS04105 | -

Genes: BN3001_RS02100, BN3001_RS07585, BN3001_RS04335, BN3001_RS01475, BN3001_RS04700, BN3001_RS03400, BN3001_RS04100, BN3001_RS08025, BN3001_RS06135, BN3001_RS08005, BN3001_RS02245, BN3001_RS08040, BN3001_RS03690, BN3001_RS05245, BN3001_RS04105, BN3001_RS04085, BN3001_RS04095, BN3001_RS04080, BN3001_RS04590, BN3001_RS04075, BN3001_RS04985